One subsystem of Generated by homology with MetaCyc database (JunGeng/Microbiota-D3), a genome-scale metabolic model of Phocaeicola vulgatus ATCC 8482: 3 reactions and 3 genes.

- 4 ATP + adenosyl-cob(III)yrinate a,c-diamide + 4 L-glutamine + 4 H2O -> 4 ADP + adenosylcobyrate + 4 L-glutamate + 4 H+ + 4 phosphate in the system. adenosyl-cobyrate synthase;adenosyl-cobyric acid synthase (EC 6.3.5.10), encoded by BVU_RS15705. Rhea 23256; KEGG R05225.
- ATP + adenosylcobyrate + (R)-1-amino-2-propanol O-2-phosphate -> adenosyl-cobinamide phosphate + ADP + H+ + phosphate in the system. adenosylcobinamide-phosphate synthase (EC 6.3.1.10), encoded by cbiB. Rhea 21897; KEGG R06529.
- adenosyl-cobinamide phosphate + GTP + H+ -> adenosylcobinamide-GDP + diphosphate in the system. adenosylcobinamide-phosphate guanylyltransferase;GTP:adenosylcobinamide-phosphate guanylyltransferase;cobinamide phosphate guanylyltransferase (EC 2.7.7.62), encoded by cobU. Rhea 22712; KEGG R05222.

Genes: cobU, cbiB, BVU_RS15705

Subsystem: adenosylcobinamide-GDP biosynthesis from cobyrinate a,c-diamide